One subsystem of tarmodelspmobe (hongzhonglu/AlphaGEM), a genome-scale metabolic model of an organism or community that the file does not name: 20 reactions and 27 genes.

reaction | equation | compartment | EC | gene rule | PMID
acetyl-CoA synthetase | acetate + ATP + coenzyme A → acetyl-CoA + AMP + diphosphate | cytosol | 6.2.1.1 | P78773 | 8910545
acetyl-CoA synthetase nuclear | acetate + ATP + coenzyme A → acetyl-CoA + AMP + diphosphate | nucleus | 6.2.1.1 | P78773 | 16857587
homocitrate synthase | 2-oxoglutarate + acetyl-CoA + H2O → coenzyme A + H+ + homocitrate | nucleus | 2.3.3.14 | Q9HGN6 or Q9Y823 | -
aldehyde dehydrogenase (acetylaldehyde, NADP) | acetaldehyde + H2O + NADP(+) → acetate + 2 H+ + NADPH | mitochondrion | 1.2.1.5 | O59808 or O59808 or O14293 | 15256563
acetyl-CoA synthetase | acetate + ATP + coenzyme A → acetyl-CoA + AMP + diphosphate | mitochondrion | 6.2.1.1 | P78773 | -
acetyl-CoA hydrolase | acetyl-CoA + H2O → acetate + coenzyme A + H+ | mitochondrion | 3.1.2.1 | Q9UUJ9 | -
succinyl-CoA:acetate CoA transferase | acetate + succinyl-CoA ⇌ acetyl-CoA + succinate | mitochondrion | 3.1.2.1 | Q9UUJ9 | 19298859
homocitrate synthase | 2-oxoglutarate + acetyl-CoA + H2O → coenzyme A + H+ + homocitrate | mitochondrion | 2.3.3.14 | Q9HGN6 or Q9Y823 | -
hydroxyacylglutathione hydrolase | (R)-S-lactoylglutathione + H2O → (R)-lactate + glutathione + H+ | mitochondrion | 3.1.2.6 | Q9UT36 or O94250 | -
(R)-lactate:ferricytochrome-c 2-oxidoreductase | (R)-lactate + 2 ferricytochrome c → 2 ferrocytochrome c + pyruvate | mitochondrion | 1.1.2.4, 1.1.99.- | Q9C1X2 and P00046 | -
malic enzyme (NAD) | (S)-malate + NAD → carbon dioxide + NADH + pyruvate | mitochondrion | 1.1.1.38 | Q9P3E3 or P40375 | 9603875, 15491864, 22851014
malic enzyme (NADP) | (S)-malate + NADP(+) → carbon dioxide + NADPH + pyruvate | mitochondrion | 1.1.1.38 | Q9P3E3 or P40375 | 9603875, 15491864, 22851014
(R)-lactate:ferricytochrome-c 2-oxidoreductase | (R)-lactate [cytosol] + 2 ferricytochrome c [mitochondrion] → 2 ferrocytochrome c [mitochondrion] + pyruvate [cytosol] | several | 1.1.2.4, 1.1.99.- | unknown gene | -
pyruvate carboxylase | ATP + bicarbonate + pyruvate → ADP + H+ + oxaloacetate + phosphate | cytosol | 6.4.1.1 | Q9UUE1 | -
(S)-lactate:ferricytochrome-c 2-oxidoreductase | (S)-lactate [cytosol] + 2 ferricytochrome c [mitochondrion] → 2 ferrocytochrome c [mitochondrion] + pyruvate [cytosol] | several | 1.1.2.3 | P00046 and Q9HDX2 | -
hydroxyacylglutathione hydrolase | (R)-S-lactoylglutathione + H2O → (R)-lactate + glutathione + H+ | cytosol | 3.1.2.6 | Q9UT36 or O94250 | -
(R)-lactate hydro-lyase | (R)-lactate + H+ ⇌ H2O + methylglyoxal | cytosol | 4.2.1.130 | Q09675 or Q10356 or Q10092 or Q09918 or O43084 or O74914 | -
L-lactaldehyde:NADP+ 1-oxidoreductase | H+ + methylglyoxal + NADPH → (S)-lactaldehyde + NADP(+) | cytosol | 1.1.1.-, 1.1.1.21, 1.1.1.265, 1.1.1.283 | O59826 or Q9UT59 or Q9Y7X5 or Q9HDU4 or O74913 or O94563 | 12722185
lactaldehyde dehydrogenase | (S)-lactaldehyde + H2O + NAD → (S)-lactate + 2 H+ + NADH | cytosol | - | Q9UT59 or Q9Y7X5 or Q9HDU4 or O74913 or O94563 | 3908097
lactoylglutathione lyase | glutathione + methylglyoxal → (R)-S-lactoylglutathione | cytosol | 4.4.1.5 | Q09751 | -

Genes: Q9C1X2, P00046, Q9HDX2, Q9UUJ9, P78773, O59808, O14293, Q9HGN6, Q9Y823, Q9UT36, O94250, O59826, Q9UT59, Q9Y7X5, Q9HDU4, O74913, O94563, Q09751, Q9P3E3, P40375, Q9UUE1, Q09675, Q10356, Q10092, Q09918, O43084, O74914

Subsystem: Pyruvate metabolism